One subsystem of Lactobacillus delbrueckii subsp. bulgaricus PB2003/044-T3-4 (Tjmoutinho/Lactobacillus), a genome-scale metabolic model of Lactobacillus delbrueckii subsp. bulgaricus: 4 reactions and 7 genes.
The model file names no subsystems; reactions are grouped by the subsystem or pathway that their identifiers have in BiGG, VMH, KEGG or MetaCyc, so a group may be only a fragment of its pathway.

1. L-tyrosine carboxy-lyase (tyramine-forming), EC 4.1.1.25, 4.1.1.28
   H+ + L-Tyrosine → CO2 + Tyramine  (cytosol)
   Genes: 784613_._4_._peg_._243

2. 3,4-Dihydroxy-L-phenylalanine carboxy-lyase, EC 4.1.1.25, 4.1.1.28
   H+ + L-Dopa ⇌ CO2 + Dopamine  (cytosol)
   Genes: 784613_._4_._peg_._243

3. 4-Hydroxyphenylpyruvate:oxygen oxidoreductase (decarboxylating), EC 1.2.3.13
   O2 + 2 p-hydroxyphenylpyruvate ⇌ 2 CO2 + 2 4-Hydroxyphenylacetate  (cytosol)
   Genes: 784613_._4_._peg_._1257 or 784613_._4_._peg_._642

4. 3,4-Dihydroxyphenylethyleneglycol:NAD+ oxidoreductase, EC 1.1.1.1
   NAD + 3,4-Dihydroxyphenylethyleneglycol ⇌ NADH + H+ + 3,4-Dihydroxymandelaldehyde  (cytosol)
   Genes: 784613_._4_._peg_._1582 or 784613_._4_._peg_._1651 or 784613_._4_._peg_._1832 or 784613_._4_._peg_._442

Subsystem: Tyrosine metabolism